(S)-lactate fermentation to propanoate, acetate and hydrogen in an organism or community that the file does not name
Subsystem of SRR22360831_bin.3 (ParkinsonLab/Chicken_microbiome), a genome-scale metabolic model of an organism or community that the file does not name. It holds 3 reactions and 2 genes.
The model file names no subsystems; reactions are grouped by the subsystem or pathway that their identifiers have in BiGG, VMH, KEGG or MetaCyc, so a group may be only a fragment of its pathway.

1. Acetyl-CoA:formate C-acetyltransferase, EC 2.3.1.54
   Pyruvate + CoA → Acetyl-CoA + Formate  (cytosol)
   Genes: k141_40132_2641_422

2. acetyl-CoA:phosphate acetyltransferase, EC 2.3.1.8
   Phosphate + Acetyl-CoA ⇌ CoA + Acetylphosphate  (cytosol)
   Genes: k141_36699_1551_577

3. propanoyl-CoA:formate C-propanoyltransferase, EC 2.3.1.54
   CoA + 2-Oxobutyrate → Formate + Propionyl-CoA  (cytosol)
   Genes: k141_40132_2641_422

Genes: k141_40132_2641_422, k141_36699_1551_577